lane122s000524_shovill (franciscozorrilla/soil_auxo): Murein Biosynthesis
Organism: an organism or community that the file does not name
12 reactions and 6 genes.
The model file names no subsystems; reactions are grouped by the subsystem or pathway that their identifiers have in BiGG, VMH, KEGG or MetaCyc, so a group may be only a fragment of its pathway.

reaction | equation | compartment | EC | gene rule | PMID
Murein D,D-carboxypeptidase (murein5p3p) (periplasm) | H2O + Two linked disacharide pentapeptide and tripeptide murein units (uncrosslinked, middle of chain) → D-Alanine + Two linked disacharide tetrapeptide and tripeptide murein units (uncrosslinked, middle of chain) | periplasm | 3.4.16.4 | contig00007_104 | -
Murein L,D-carboxypeptidase (murein4p3p) (periplasm) | H2O + Two linked disacharide tetrapeptide and tripeptide murein units (uncrosslinked, middle of chain) → D-Alanine + Two linked disacharide tripeptide murein units (uncrosslinked, middle of chain) | periplasm | 3.4.17.13 | - | -
Murein polymerizing transglycosylase | 2 Undecaprenyl-diphospho-N-acetylmuramoyl-(N-acetylglucosamine)-L-ala-D-glu-meso-2,6-diaminopimeloyl-D-ala-D-ala [cytosol] → 2 H+ [cytosol] + Two linked disacharide pentapeptide murein units (uncrosslinked, middle of chain) [periplasm] + 2 Undecaprenyl diphosphate [cytosol] | several | - | contig00002_160 or contig00007_119 or contig00009_4 | -
Murein crosslinking transpeptidase 1A:(A2pm->D-ala) (periplasm) | Two linked disacharide pentapeptide murein units (uncrosslinked, middle of chain) → D-Alanine + Two disacharide linked murein units, pentapeptide crosslinked tetrapeptide (A2pm->D-ala) (middle of chain) | periplasm | - | contig00001_1028 or contig00001_775 or contig00009_4 | -
Murein D,D-carboxypeptidase (murein5px4p) (periplasm) | H2O + Two disacharide linked murein units, pentapeptide crosslinked tetrapeptide (A2pm->D-ala) (middle of chain) → D-Alanine + Two disacharide linked murein units, tetrapeptide corsslinked tetrapeptide (A2pm->D-ala) (middle of chain) | periplasm | 3.4.16.4 | contig00007_104 | -
Murein crosslinking transpeptidase 1B:(A2pm->A2pm) (periplasm) | Two linked disacharide pentapeptide murein units (uncrosslinked, middle of chain) → D-Alanyl-D-alanine + Two disacharide linked murein units, pentapeptide corsslinked tripeptide (A2pm->A2pm) (middle of chain) | periplasm | - | contig00001_775 or contig00009_4 | -
Murein D,D-carboxypeptidase (murein5p5p) (periplasm) | H2O + Two linked disacharide pentapeptide murein units (uncrosslinked, middle of chain) → D-Alanine + Two linked disacharide pentapeptide and tetrapeptide murein units (uncrosslinked, middle of chain) | periplasm | 3.4.16.4 | contig00007_104 | -
Murein D,D-carboxypeptidase (murein5p4p) (periplasm) | H2O + Two linked disacharide pentapeptide and tetrapeptide murein units (uncrosslinked, middle of chain) → D-Alanine + Two linked disacharide tetrapeptide murein units (uncrosslinked, middle of chain) | periplasm | 3.4.16.4 | contig00007_104 | -
Murein L,D-carboxypeptidase (murein4p4p) (periplasm) | H2O + Two linked disacharide tetrapeptide murein units (uncrosslinked, middle of chain) → D-Alanine + Two linked disacharide tetrapeptide and tripeptide murein units (uncrosslinked, middle of chain) | periplasm | 3.4.17.13 | - | -
Murein polymerizing transglycosylase 2 (three linked units) | Two linked disacharide pentapeptide murein units (uncrosslinked, middle of chain) [periplasm] + Undecaprenyl-diphospho-N-acetylmuramoyl-(N-acetylglucosamine)-L-ala-D-glu-meso-2,6-diaminopimeloyl-D-ala-D-ala [cytosol] → H+ [cytosol] + Three linked disacharide pentapeptide murein units (uncrosslinked, middle of chain) [periplasm] + Undecaprenyl diphosphate [cytosol] | several | - | contig00009_4 | -
Murein crosslinking transpeptidase 1A:(A2pm->D-ala) (periplasm) | Three linked disacharide pentapeptide murein units (uncrosslinked, middle of chain) → 2 D-Alanine + Three disacharide linked murein units (pentapeptide crosslinked tetrapeptide (A2pm->D-ala) tetrapeptide corsslinked tetrapeptide (A2pm->D-ala)) (middle of chain) | periplasm | - | contig00001_1028 or contig00001_775 or contig00009_4 | -
Murein D,D-carboxypeptidase (murein5px4px4p) (periplasm) | H2O + Three disacharide linked murein units (pentapeptide crosslinked tetrapeptide (A2pm->D-ala) tetrapeptide corsslinked tetrapeptide (A2pm->D-ala)) (middle of chain) → D-Alanine + Three disacharide linked murein units (tetrapeptide crosslinked tetrapeptide (A2pm->D-ala) & tetrapeptide corsslinked tetrapeptide (A2pm->D-ala)) (middle of chain) | periplasm | 3.4.16.4 | contig00007_104 | -